urea cycle in an organism or community that the file does not name
Subsystem of BPE_RA11 (Devlin-Moyer/macaw), a genome-scale metabolic model of an organism or community that the file does not name. It holds 4 reactions and 4 genes.

reaction | equation | compartment | EC | gene rule | PMID
arginase | L-arginine + H2O <=> L-ornithine + urea | system | 3.5.3.1 | BP0538 | -
ornithine carbamoyltransferase;ornithine carbamoyltransferase, catabolic;L-ornithine carbamoyltransferase | carbamoyl phosphate + L-ornithine <=> L-citrulline + H+ + phosphate | system | 2.1.3.3 | BP3538 | -
argininosuccinate synthase;arginosuccinate synthetase | ATP + L-aspartate + L-citrulline => AMP + L-arginino-succinate + diphosphate + H+ | system | 6.3.4.5 | BP3537 | -
argininosuccinate lyase;argininosuccinase | L-arginino-succinate <=> L-arginine + fumarate | system | 4.3.2.1 | BP2702 | -